Glycine and Serine Metabolism in Escherichia coli str. K-12 substr. MG1655
Subsystem of Result_E_coli_K12_iJO1366 (ankueken/SCC), a genome-scale metabolic model of Escherichia coli str. K-12 substr. MG1655. It holds 12 reactions and 14 genes.

1. D-serine dehydrogenase (DSERDHr)
   NADP+ + D-Serine <-> 2-Aminomalonate semialdehyde + H+ + NADPH  (cytosol)
   Genes: ydfG

2. L-serine dehydrogenase (LSERDHr), EC 1.1.1.276
   NADP+ + L-Serine <-> 2-Aminomalonate semialdehyde + H+ + NADPH  (cytosol)
   Genes: ydfG

3. glycerate kinase (GLYCK2), EC 2.7.1.31
   ATP + (R)-Glycerate -> D-Glycerate 2-phosphate + ADP + H+  (cytosol)
   Genes: garK

4. phosphoglycerate dehydrogenase (PGCD), EC 1.1.1.95
   3-Phospho-D-glycerate + NAD+ -> 3-Phosphohydroxypyruvate + H+ + NADH  (cytosol)
   Genes: serA

5. phosphoserine transaminase (PSERT), EC 2.6.1.52
   3-Phosphohydroxypyruvate + L-Glutamate -> 2-Oxoglutarate + O-Phospho-L-serine  (cytosol)
   Genes: serC

6. phosphoserine phosphatase (L-serine) (PSP_L), EC 3.1.3.3
   H2O + O-Phospho-L-serine -> Phosphate + L-Serine  (cytosol)
   Genes: serB

7. glycine hydroxymethyltransferase, reversible (GHMT2r), EC 2.1.2.1
   L-Serine + 5,6,7,8-Tetrahydrofolate <-> Glycine + H2O + 5,10-Methylenetetrahydrofolate  (cytosol)
   Genes: glyA

8. glycine C-acetyltransferase (GLYAT), EC 2.3.1.29
   Acetyl-CoA + Glycine <-> L-2-Amino-3-oxobutanoate + CoA  (cytosol)
   Genes: kbl

9. L-serine deaminase (SERD_L), EC 4.3.1.17
   L-Serine -> Ammonium + Pyruvate  (cytosol)
   Genes: tdcG or sdaA or sdaB or tnaA

10. phospho-L-serine phosphatase (periplasmic) (PSP_Lpp), EC 3.1.3.3
   H2O + O-Phospho-L-serine -> Phosphate + L-Serine  (periplasm)
   Genes: aphA

11. D-serine deaminase (SERD_D), EC 4.3.1.18
   D-Serine -> Ammonium + Pyruvate  (cytosol)
   Genes: dsdA

12. L-threonine dehydrogenase (THRD), EC 1.1.1.103
   NAD+ + L-Threonine -> L-2-Amino-3-oxobutanoate + H+ + NADH  (cytosol)
   Genes: tdh